Valine, leucine, and isoleucine metabolism in Streptococcus pneumoniae 2009
Subsystem of AGORA2 Streptococcus pneumoniae 2009, a genome-scale metabolic model of Streptococcus pneumoniae 2009, version 2.01. It holds 22 reactions and 14 genes.

1. dihydroxy-acid dehydratase (2,3-dihydroxy-3-methylbutanoate), EC 4.2.1.9
   (R)-2,3-Dihydroxy-3-methylbutanoate → 3-methyl-2-oxobutanoate + Water  (cytosol)
   Genes: 1239791.3.2098.peg

2. 3-methyl-2-oxobutanoate synthase, EC 2.3.3.13, 4.1.3.12
   3-Carboxy-3-hydroxy-4-methylpentanoate + Coenzyme A + proton ⇌ 3-methyl-2-oxobutanoate + Acetyl-CoA + Water  (cytosol)
   Genes: 1239791.3.262.peg or 1239791.3.263.peg or 1239791.3.264.peg

3. Valine Transaminase, EC 2.6.1.42, 2.6.1.6
   2-Oxoglutarate + L-valine ⇌ 3-methyl-2-oxobutanoate + L-glutamate  (cytosol)
   Genes: 1239791.3.1985_18.peg or 1239791.3.1986_18.peg

4. Isoleucine Transaminase, EC 2.6.1.42
   2-Oxoglutarate + L-isoleucine ⇌ 3-methyl-2-oxopentanoate + L-glutamate  (cytosol)
   Genes: 1239791.3.1985_18.peg or 1239791.3.1986_18.peg

5. 2-oxoisovalerate dehydrogenase (acylating; 3-methyl-2-oxopentanoate), EC 1.2.1.25
   3-methyl-2-oxopentanoate + Coenzyme A + Nicotinamide adenine dinucleotide → 2-methylbutanoyl-CoA(4-) + Carbon dioxide + Nicotinamide adenine dinucleotide - reduced  (cytosol)

6. Leucine Transaminase, EC 2.6.1.42, 2.6.1.6, 2.6.1.67
   2-Oxoglutarate + L-leucine ⇌ 4-methyl-2-oxopentanoate + L-glutamate  (cytosol)
   Genes: 1239791.3.1985_18.peg or 1239791.3.1986_18.peg

7. 2-oxoisovalerate dehydrogenase (acylating; 4-methyl-2-oxopentaoate), EC 1.2.1.25
   4-methyl-2-oxopentanoate + Coenzyme A + Nicotinamide adenine dinucleotide ⇌ Carbon dioxide + Isovaleryl-CoA + Nicotinamide adenine dinucleotide - reduced  (cytosol)

8. (2R,3S)-3-methylmalate:NAD+ oxidoreductase
   D-erythro-3-Methylmalate + Nicotinamide adenine dinucleotide → 2-Oxobutanoate + Carbon dioxide + Nicotinamide adenine dinucleotide - reduced  (cytosol)
   Genes: 1239791.3.261.peg

9. (S)-2-Aceto-2-hydroxybutanoate pyruvate-lyase (carboxylating), EC 2.2.1.6
   2-Oxobutanoate + Hydroxy ethyl Thiamin diphosphate ⇌ (S)-2-Aceto-2-hydroxybutanoate + Thiamine diphosphate  (cytosol)
   Genes: 1239791.3.753_6.peg or 1239791.3.754_7.peg

10. (S)-2-Aceto-2-hydroxybutanoate isomerase, EC 1.1.1.86, 5.4.99.3
   (S)-2-Aceto-2-hydroxybutanoate ⇌ (R)-3-Hydroxy-3-methyl-2-oxopentanoate  (cytosol)
   Genes: D058_RS16660

11. (R)-2,3-Dihydroxy-3-methylpentanoate:NADP+ oxidoreductase, EC 1.1.1.86
   (R)-2,3-Dihydroxy-3-methylpentanoate + Nicotinamide adenine dinucleotide phosphate ⇌ (R)-3-Hydroxy-3-methyl-2-oxopentanoate + proton + Nicotinamide adenine dinucleotide phosphate - reduced  (cytosol)
   Genes: D058_RS16660

12. ketol-acid reductoisomerase (2-Acetolactate), EC 1.1.1.86
   (S)-2-Aceto-2-hydroxybutanoate + proton + Nicotinamide adenine dinucleotide phosphate - reduced ⇌ (R)-2,3-Dihydroxy-3-methylpentanoate + Nicotinamide adenine dinucleotide phosphate  (cytosol)
   Genes: 1239791.3.755.peg

13. Dihydroxy-acid dehydratase (2,3-dihydroxy-3-methylpentanoate), EC 4.2.1.9
   (R)-2,3-Dihydroxy-3-methylpentanoate → 3-methyl-2-oxopentanoate + Water  (cytosol)
   Genes: 1239791.3.2098.peg

14. pyruvatethiamin diphosphate acetaldehydetransferase, EC 2.2.1.6
   proton + Pyruvate + Thiamine diphosphate → Carbon dioxide + Hydroxy ethyl Thiamin diphosphate  (cytosol)
   Genes: D058_RS16655 and D058_RS16650

15. 2-Acetolactate pyruvate-lyase (carboxylating), EC 2.2.1.6
   (S)-2-Acetolactate + Thiamine diphosphate ⇌ Hydroxy ethyl Thiamin diphosphate + Pyruvate  (cytosol)
   Genes: 1239791.3.753_6.peg or 1239791.3.754_7.peg

16. 3-isopropylmalate dehydrogenase (EC 1.1.1.85)
   3-Carboxy-2-hydroxy-4-methylpentanoate + Nicotinamide adenine dinucleotide ⇌ 3-Carboxy-4-methyl-2-oxopentanoate + proton + Nicotinamide adenine dinucleotide - reduced  (cytosol)
   Genes: 1239791.3.261.peg

17. 2-Oxo-4-methyl-3-carboxypentanoate decarboxylation, EC 1.1.1.85
   3-Carboxy-4-methyl-2-oxopentanoate + proton → 4-methyl-2-oxopentanoate + Carbon dioxide  (cytosol)

18. 3-isopropylmalate dehydratase, EC 4.2.1.33
   3-Carboxy-2-hydroxy-4-methylpentanoate ⇌ 2-Isopropylmaleate + Water  (cytosol)
   Genes: 1239791.3.259_16.peg

19. 2-isopropylmalate hydratase, EC 4.2.1.33
   2-Isopropylmaleate + Water ⇌ 3-Carboxy-3-hydroxy-4-methylpentanoate  (cytosol)
   Genes: 1239791.3.259_16.peg

20. ketol-acid reductoisomerase (2,3-dihydroxy-3-methylbutanoate), EC 1.1.1.86
   (R)-2,3-Dihydroxy-3-methylbutanoate + Nicotinamide adenine dinucleotide phosphate ⇌ (S)-2-Acetolactate + proton + Nicotinamide adenine dinucleotide phosphate - reduced  (cytosol)
   Genes: 1239791.3.755.peg

21. (S)-2-Acetolactate isomerase, EC 5.4.99.3, 1.1.1.86
   (S)-2-Acetolactate ⇌ 2-Oxo-3-hydroxyisovalerate  (cytosol)
   Genes: 1239791.3.755.peg

22. ketol-acid reductoisomerase (2,3-dihydroxy-3-methylbutanoate), EC 1.1.1.86
   (R)-2,3-Dihydroxy-3-methylbutanoate + Nicotinamide adenine dinucleotide phosphate ⇌ 2-Oxo-3-hydroxyisovalerate + proton + Nicotinamide adenine dinucleotide phosphate - reduced  (cytosol)
   Genes: 1239791.3.755.peg